KBase model GCF_000093165.1: Ubiquinone and other terpenoid-quinone biosynthesis
Organism: Blattabacterium sp. (Periplaneta americana) str. BPLAN
14 reactions and 8 genes.
The model file names no subsystems; reactions are grouped by the subsystem or pathway that their identifiers have in BiGG, VMH, KEGG or MetaCyc, so a group may be only a fragment of its pathway.

- 2-Oxoglutarate + L-Tyrosine <=> L-Glutamate + p-hydroxyphenylpyruvate in the cytosol. L-Tyrosine:2-oxoglutarate aminotransferase (EC 2.6.1.1, 2.6.1.5, 2.6.1.57), encoded by (BPLAN_RS01505 and BPLAN_RS01440) or BPLAN_RS01505 or BPLAN_RS01030.
- Chorismate <=> Isochorismate in the cytosol. Chorismate hydroxymutase (EC 5.4.4.2, 5.4.99.6), encoded by BPLAN_RS02240.
- 2-Oxoglutarate + H+ + Isochorismate => CO2 + 2-Succinyl-5-enolpyruvyl-6-hydroxy-3-cyclohexene-1-carboxylate in the cytosol. 2-succinyl-5-enolpyruvyl-6-hydroxy-3-cyclohexene-1-carboxylate synthase (EC 2.2.1.9), encoded by BPLAN_RS02920.
- 2-Succinyl-5-enolpyruvyl-6-hydroxy-3-cyclohexene-1-carboxylate => Pyruvate + SHCHC in the cytosol. 2-succinyl-6-hydroxy-2,4-cyclohexadiene-1-carboxylate synthase (EC 4.2.99.20), no gene assigned.
- SHCHC => H2O + Succinylbenzoate in the cytosol. (1R,6R)-6-hydroxy-2-succinylcyclohexa-2,4-diene-1-carboxylate hydrolyase (2-succinylbenzoate-forming) (EC 4.2.1.113), encoded by BPLAN_RS01855.
- ATP + CoA + Succinylbenzoate => PPi + AMP + H+ + Succinylbenzoyl-CoA in the cytosol. O-Succinylbenzoate:CoA ligase (AMP-forming) (EC 6.2.1.26), encoded by BPLAN_RS01850.
- Succinylbenzoyl-CoA => CoA + 1-4-Dihydroxy-2-naphthoate in the cytosol. O-Succinylbenzoyl-CoA 1,4-dihydroxy-2-naphthoate-lyase (EC 4.1.3.36), encoded by BPLAN_RS01870.
- H+ + Succinylbenzoyl-CoA => H2O + 1,4-Dihydroxy-2-naphthoyl-CoA in the cytosol. 4-(2-carboxyphenyl)-4-oxobutanoyl-CoA dehydratase (cyclizing) (EC 4.1.3.36), encoded by BPLAN_RS01870.
- S-Adenosyl-L-methionine + 2-Octaprenyl-6-methoxy-1,4-benzoquinone => S-Adenosyl-homocysteine + H+ + 2-Octaprenyl-3-methyl-6-methoxy-1,4-benzoquinone in the cytosol. rxn03397_c0 (EC 2.1.1.201), no gene assigned.
- NADPH + O2 + H+ + 2-Octaprenyl-3-methyl-6-methoxy-1,4-benzoquinone => H2O + NADP + 2-Octaprenyl-3-methyl-5-hydroxy-6-methoxy-1,4-benzoquinone in the cytosol. 2-Octaprenyl-3-methyl-6-methoxy-1,4-benzoquinone ,NADPH2:oxygen oxidoreductase (EC 1.14.13.-), no gene assigned.
- S-Adenosyl-L-methionine + 2-Octaprenyl-3-methyl-5-hydroxy-6-methoxy-1,4-benzoquinone => S-Adenosyl-homocysteine + H+ + Ubiquinone-8 in the cytosol. 3-demethylubiquinone-9 3-o-methyltransferase (EC 2.1.1.64), no gene assigned.
- 4-Hydroxybenzoate + Farnesylfarnesylgeraniol => PPi + H+ + 3-Octaprenyl-4-hydroxybenzoate in the cytosol. all-trans-octaprenyl-diphosphate:4-hydroxybenzoate 3-octaprenyltransferase (EC 2.5.1.-, 2.5.1.39), no gene assigned.
- H+ + 3-Octaprenyl-4-hydroxybenzoate => CO2 + 2-Octaprenylphenol in the cytosol. 3-octaprenyl-4-hydroxybenzoate carboxy-lyase (EC 4.1.1.-), no gene assigned.
- S-Adenosyl-L-methionine + 2-Octaprenyl-6-hydroxyphenol => S-Adenosyl-homocysteine + H+ + 2-Octaprenyl-6-methoxyphenol in the cytosol. S-adenosyl-L-methionine:3-(all-trans-octaprenyl)benzene-1,2-diol 2-O-methyltransferase (EC 2.1.1.222), no gene assigned.

Genes: BPLAN_RS01870, BPLAN_RS01505, BPLAN_RS01440, BPLAN_RS01030, BPLAN_RS02920, BPLAN_RS01850, BPLAN_RS02240, BPLAN_RS01855